One subsystem of AGORA2 Helicobacter pylori GAMchJs106B, a genome-scale metabolic model of Helicobacter pylori GAMchJs106B, version 2.01: 148 reactions and 32 genes.
Reactions are grouped by the subsystem they have in other AGORA2 strains.

1. S-adenosylhomocysteine nucleosidase, EC 3.2.2.9
   S-Adenosyl-L-homocysteine + H2O -> Adenine + S-Ribosyl-L-homocysteine  (cytoplasm)

2. 14-methyl-hexa-decanoyl-ACP[acyl-carrier-protein] transferase, EC 2.3.1.180
   14-methyl-hexa-decanoyl-ACP + CoA <-> acyl carrier protein + fa12coa,Anteiso-C17:0 CoA Anteisoheptadecanoyl-CoA  (cytoplasm)
   Genes: HMPREF1431_RS09105 or WP_001199045.1

3. 2-methylbutanoyl-CoA[acyl-carrier-protein] transferase, EC 2.3.1.180
   2-methylbutanoyl-CoA(4-) + acyl carrier protein <-> 2-methylbutanoyl-ACP,2-methylbutyryl-ACP + CoA  (cytoplasm)
   Genes: HMPREF1431_RS09105 or WP_001199045.1

4. 12-methyl-tetra-decanoyl-ACP[acyl-carrier-protein] transferase, EC 2.3.1.180
   12-methyl-tetra-decanoyl-ACP + CoA <-> acyl carrier protein + fa4coa,Anteiso-C15:0 CoA Anteisopentadecanoyl-CoA  (cytoplasm)
   Genes: WP_001199045.1 or HMPREF1431_RS09105

5. 2-methylpropionyl-CoA[acyl-carrier-protein] transferase, EC 2.3.1.180
   acyl carrier protein + isobutyryl-CoA(4-) <-> 2-methylpropionyl-ACP,isobutyryl-ACP + CoA  (cytoplasm)
   Genes: HMPREF1431_RS09105 or WP_001199045.1

6. 14-methyl-pentadecanoyl-ACP[acyl-carrier-protein] transferase, EC 2.3.1.180
   14-methyl-pentadecanoyl-ACP + CoA <-> acyl carrier protein + fa6coa,Iso-C16:0 CoA Isohexadecanoyl-CoA  (cytoplasm)
   Genes: HMPREF1431_RS09105 or WP_001199045.1

7. 15-methyl-hexa-decanoyl-ACP[acyl-carrier-protein] transferase, EC 2.3.1.180
   15-methyl-hexa-decanoyl-ACP + CoA <-> acyl carrier protein + fa11coa, Iso-C17:0 CoA Isoheptadecanoyl-CoA  (cytoplasm)
   Genes: WP_001199045.1 or HMPREF1431_RS09105

8. 13-methyl-tetra-decanoyl-ACP[acyl-carrier-protein] transferase, EC 2.3.1.180
   13-methyl-tetra-decanoyl-ACP + CoA <-> acyl carrier protein + fa3coa,Iso-C15:0 CoA Isopentadecanoyl-CoA  (cytoplasm)
   Genes: HMPREF1431_RS09105 or WP_001199045.1

9. 12-methyl-tridecanoyl-ACP[acyl-carrier-protein] transferase, EC 2.3.1.180
   12-methyl-tridecanoyl-ACP + CoA <-> acyl carrier protein + fa1coa,Iso-C14:0 CoA Isotetradecanoyl-CoA  (cytoplasm)
   Genes: WP_001199045.1 or HMPREF1431_RS09105

10. 3-methylbutanoyl-CoA[acyl-carrier-protein] transferase, EC 2.3.1.180
   acyl carrier protein + Isovaleryl-CoA <-> 3-methylbutanoyl-ACP,isovaleryl-ACP + CoA  (cytoplasm)
   Genes: WP_001199045.1 or HMPREF1431_RS09105

11. Malonyl CoAacyl carrier protein S malonyltransferase
   acyl carrier protein + Malonyl-CoA -> CoA + Malonyl-[acyl-carrier protein]  (cytoplasm)
   Genes: HMPREF1431_RS09105 or WP_001199045.1

12. hexadecanoyl-ACP[acyl-carrier-protein] transferase, EC 2.3.1.180
   CoA + Palmitoyl-ACP (n-C16:0ACP) <-> acyl carrier protein + Palmitoyl-CoA (n-C16:0CoA)  (cytoplasm)
   Genes: HMPREF1431_RS09105 or WP_001199045.1

13. stearyl-ACP[acyl-carrier-protein] transferase, EC 2.3.1.180
   CoA + Octadecanoyl-ACP (n-C18:0ACP) <-> acyl carrier protein + Stearoyl-CoA (n-C18:0CoA)  (cytoplasm)
   Genes: WP_001199045.1 or HMPREF1431_RS09105

14. tetradecanoyl-ACP[acyl-carrier-protein] transferase, EC 2.3.1.180
   CoA + Myristoyl-ACP (n-C14:0ACP) <-> acyl carrier protein + Tetradecanoyl-CoA (n-C14:0CoA)  (cytoplasm)
   Genes: HMPREF1431_RS09105 or WP_001199045.1

15. myristoyl-1-acylglycerol-3-phosphate O-acyltransferase, EC 2.3.1.51
   1-tetradecanoyl-sn-glycerol 3-phosphate + Tetradecanoyl-CoA (n-C14:0CoA) -> CoA + 1,2-ditetradecanoyl-sn-glycerol 3-phosphate  (cytoplasm)
   Genes: HMPREF1431_RS05180

16. CDP-diacylglycerol synthetase (n-C14:0), EC 2.7.7.41
   CTP + H+ + 1,2-ditetradecanoyl-sn-glycerol 3-phosphate -> CDP-1,2-ditetradecanoylglycerol + Diphosphate  (cytoplasm)
   Genes: WP_001924454.1 or HMPREF1431_RS09690

17. CDP-Diacylglycerol pyrophostatase (n-C14:0), EC 3.6.1.26
   CDP-1,2-ditetradecanoylglycerol + H2O -> CMP + 2 H+ + 1,2-ditetradecanoyl-sn-glycerol 3-phosphate  (cytoplasm)
   Genes: HMPREF1431_RS07045

18. Phosphatidylglycerol synthase (n-C14:0), EC 2.7.8.5
   CDP-1,2-ditetradecanoylglycerol + Glycerol 3-phosphate -> CMP + H+ + Phosphatidylglycerophosphate (ditetradecanoyl, n-C14:0)  (cytoplasm)
   Genes: HMPREF1431_RS0101935 or WP_025449541.1

19. phosphatidylglycerol phosphate phosphatase (n-C14:0), EC 3.1.3.27
   H2O + Phosphatidylglycerophosphate (ditetradecanoyl, n-C14:0) -> Phosphatidylglycerol (ditetradecanoyl, n-C14:0) + phosphate  (cytoplasm)
   Genes: WP_002207760.1 or HMPREF1431_RS07685

20. myristoyl-cardiolipin synthase, EC 2.7.8.-
   2 Phosphatidylglycerol (ditetradecanoyl, n-C14:0) <-> cardiolipin (tetratetradecanoyl, n-C14:0) + Glycerol  (cytoplasm)
   Genes: HMPREF1431_RS09570

21. palmitoyl-cardiolipin synthase, EC 2.7.8.-
   2 Phosphatidylglycerol (dihexadecanoyl, n-C16:0) <-> cardiolipin (tetrahexadecanoyl, n-C16:0) + Glycerol  (cytoplasm)
   Genes: HMPREF1431_RS09570

22. stearoyl-cardiolipin synthase, EC 2.7.8.-
   2 Phosphatidylglycerol (dioctadecanoyl, n-C18:0) <-> cardiolipin (tetraoctadecanoyl, n-C18:0) + Glycerol  (cytoplasm)
   Genes: HMPREF1431_RS09570

23. anteisopentadecanoyl-cardiolipin synthase, EC 2.7.8.-
   2 Phosphatidylglycerol (12-methyl-tetradecanoyl, anteiso-C15) <-> cardiolipin (12-methyl-tetradecanoyl, anteiso-C15) + Glycerol  (cytoplasm)
   Genes: HMPREF1431_RS09570

24. anteisoheptadecanoyl-cardiolipin synthase, EC 2.7.8.-
   2 Phosphatidylglycerol (14-methyl-hexadecanoyl, anteiso-C17) <-> cardiolipin (14-methyl-hexadecanoyl, anteiso-C17) + Glycerol  (cytoplasm)
   Genes: HMPREF1431_RS09570

25. isotetradecanoyl-cardiolipin synthase, EC 2.7.8.-
   2 Phosphatidylglycerol (12-methyltridecanoyl, iso-C14) <-> cardiolipin (12-methyl-tridecanoyl, iso-C14) + Glycerol  (cytoplasm)
   Genes: HMPREF1431_RS09570

26. isopentadecanoyl-cardiolipin synthase, EC 2.7.8.-
   2 Phosphatidylglycerol (13-methyltetradecanoyl, iso-C15) <-> cardiolipin (13-methyl-tetradecanoyl, iso-C15) + Glycerol  (cytoplasm)
   Genes: HMPREF1431_RS09570

27. isohexadecanoyl-cardiolipin synthase, EC 2.7.8.-
   2 Phosphatidylglycerol (14-methylpentadecanoyl, iso-C16) <-> cardiolipin (14-methyl-pentadecanoyl, iso-C16) + Glycerol  (cytoplasm)
   Genes: HMPREF1431_RS09570

28. isoheptadecanoyl-cardiolipin synthase, EC 2.7.8.-
   2 Phosphatidylglycerol (15-methyl-hexadecanoyl, iso-C17) <-> cardiolipin (15-methyl-hexadecanoyl, iso-C17) + Glycerol  (cytoplasm)
   Genes: HMPREF1431_RS09570

29. Phosphatidylserine syntase (n-C14:0), EC 2.7.8.8
   CDP-1,2-ditetradecanoylglycerol + L-serine -> CMP + H+ + phosphatidylserine (ditetradecanoyl, n-C14:0)  (cytoplasm)
   Genes: HMPREF1431_RS05745 or WP_001122213.1

30. Phosphatidylserine decarboxylase (n-C14:0), EC 4.1.1.65
   H+ + phosphatidylserine (ditetradecanoyl, n-C14:0) -> CO2 + phosphatidylethanolamine (ditetradecanoyl, n-C14:0)  (cytoplasm)
   Genes: WP_001971363.1

31. stearoyl-1-acylglycerol-3-phosphate O-acyltransferase, EC 2.3.1.51
   1-octadecanoyl-sn-glycerol 3-phosphate + Stearoyl-CoA (n-C18:0CoA) -> CoA + 1,2-dioctadecanoyl-sn-glycerol 3-phosphate  (cytoplasm)
   Genes: HMPREF1431_RS05180

32. CDP-diacylglycerol synthetase (n-C18:0), EC 2.7.7.41
   CTP + H+ + 1,2-dioctadecanoyl-sn-glycerol 3-phosphate -> CDP-1,2-dioctadecanoylglycerol + Diphosphate  (cytoplasm)
   Genes: HMPREF1431_RS09690 or WP_001924454.1

33. CDP-Diacylglycerol pyrophostatase (n-C18:0), EC 3.6.1.26
   CDP-1,2-dioctadecanoylglycerol + H2O -> CMP + 2 H+ + 1,2-dioctadecanoyl-sn-glycerol 3-phosphate  (cytoplasm)
   Genes: HMPREF1431_RS07045

34. Phosphatidylglycerol synthase (n-C18:0), EC 2.7.8.5
   CDP-1,2-dioctadecanoylglycerol + Glycerol 3-phosphate -> CMP + H+ + Phosphatidylglycerophosphate (dioctadecanoyl, n-C18:0)  (cytoplasm)
   Genes: HMPREF1431_RS0101935 or WP_025449541.1

35. phosphatidylglycerol phosphate phosphatase (n-C18:0), EC 3.1.3.27
   H2O + Phosphatidylglycerophosphate (dioctadecanoyl, n-C18:0) -> Phosphatidylglycerol (dioctadecanoyl, n-C18:0) + phosphate  (cytoplasm)
   Genes: WP_002207760.1 or HMPREF1431_RS07685

36. Phosphatidylserine syntase (n-C18:0), EC 2.7.8.8
   CDP-1,2-dioctadecanoylglycerol + L-serine -> CMP + H+ + phosphatidylserine (dioctadecanoyl, n-C18:0)  (cytoplasm)
   Genes: WP_001122213.1 or HMPREF1431_RS05745

37. Phosphatidylserine decarboxylase (n-C18:0), EC 4.1.1.65
   H+ + phosphatidylserine (dioctadecanoyl, n-C18:0) -> CO2 + phosphatidylethanolamine (dioctadecanoyl, n-C18:0)  (cytoplasm)
   Genes: WP_001971363.1

38. palmitoyl-1-acylglycerol-3-phosphate O-acyltransferase, EC 2.3.1.51
   1-hexadecanoyl-sn-glycerol 3-phosphate + Palmitoyl-CoA (n-C16:0CoA) -> CoA + 1,2-dihexadecanoyl-sn-glycerol 3-phosphate  (cytoplasm)
   Genes: HMPREF1431_RS05180

39. CDP-diacylglycerol synthetase (n-C16:0), EC 2.7.7.41
   CTP + H+ + 1,2-dihexadecanoyl-sn-glycerol 3-phosphate -> CDP-1,2-dihexadecanoylglycerol + Diphosphate  (cytoplasm)
   Genes: WP_001924454.1 or HMPREF1431_RS09690

40. CDP-Diacylglycerol pyrophostatase (n-C16:0), EC 3.6.1.26
   CDP-1,2-dihexadecanoylglycerol + H2O -> CMP + 2 H+ + 1,2-dihexadecanoyl-sn-glycerol 3-phosphate  (cytoplasm)
   Genes: HMPREF1431_RS07045

41. Phosphatidylglycerol synthase (n-C16:0), EC 2.7.8.5
   CDP-1,2-dihexadecanoylglycerol + Glycerol 3-phosphate -> CMP + H+ + Phosphatidylglycerophosphate (dihexadecanoyl, n-C16:0)  (cytoplasm)
   Genes: HMPREF1431_RS0101935 or WP_025449541.1

42. phosphatidylglycerol phosphate phosphatase (n-C16:0), EC 3.1.3.27
   H2O + Phosphatidylglycerophosphate (dihexadecanoyl, n-C16:0) -> Phosphatidylglycerol (dihexadecanoyl, n-C16:0) + phosphate  (cytoplasm)
   Genes: HMPREF1431_RS07685 or WP_002207760.1

43. Phosphatidylserine syntase (n-C16:0), EC 2.7.8.8
   CDP-1,2-dihexadecanoylglycerol + L-serine -> CMP + H+ + phosphatidylserine (dihexadecanoyl, n-C16:0)  (cytoplasm)
   Genes: WP_001122213.1 or HMPREF1431_RS05745

44. Phosphatidylserine decarboxylase (n-C16:0), EC 4.1.1.65
   H+ + phosphatidylserine (dihexadecanoyl, n-C16:0) -> CO2 + phosphatidylethanolamine (dihexadecanoyl, n-C16:0)  (cytoplasm)
   Genes: WP_001971363.1

45. isotetradecanoyl-1-acylglycerol-3-phosphate O-acyltransferase, EC 2.3.1.51
   1-isotetradecanoyl-sn-glycerol 3-phosphate (12-methyl-tridecanoyl, iso-C14) + fa1coa,Iso-C14:0 CoA Isotetradecanoyl-CoA -> CoA + H+ + 1,2-diisotetradecanoyl-sn-glycerol 3-phosphate (12-methyl-tridecanoyl, iso-C14)  (cytoplasm)
   Genes: HMPREF1431_RS05180

46. isotetradecanoyl-phosphatidate cytidylyltransferase, EC 2.7.7.41
   CTP + H+ + 1,2-diisotetradecanoyl-sn-glycerol 3-phosphate (12-methyl-tridecanoyl, iso-C14) -> CDP-1,2-diisotetradecanoylglycerol (12-methyl-tridecanoyl, iso-C14) + Diphosphate  (cytoplasm)
   Genes: WP_001924454.1 or HMPREF1431_RS09690

47. isotetradecanoyl-CDPdiacylglycerolsn-glycerol-3-phosphate 3-phosphatidyltransferase, EC 2.7.8.5
   CDP-1,2-diisotetradecanoylglycerol (12-methyl-tridecanoyl, iso-C14) + Glycerol 3-phosphate -> CMP + H+ + Phosphatidylglycerophosphate (12-methyltridecanoyl, iso-C14)  (cytoplasm)
   Genes: WP_025449541.1 or HMPREF1431_RS0101935

48. isotetradecanoyl-Phosphatidylglycerophosphate phosphohydrolase, EC 3.1.3.27
   H2O + Phosphatidylglycerophosphate (12-methyltridecanoyl, iso-C14) -> Phosphatidylglycerol (12-methyltridecanoyl, iso-C14) + phosphate  (cytoplasm)
   Genes: WP_002207760.1 or HMPREF1431_RS07685

49. isotetradecanoyl-CDPdiacylglycerol-serine O-phosphatidyltransferase, EC 2.7.8.8
   CDP-1,2-diisotetradecanoylglycerol (12-methyl-tridecanoyl, iso-C14) + L-serine -> CMP + H+ + Phosphatidylserine (12-methyl-tridecanoyl, iso-C14)  (cytoplasm)
   Genes: WP_001122213.1 or HMPREF1431_RS05745

50. isotetradecanoyl-phosphatidylserine decarboxylase, EC 4.1.1.65
   H+ + Phosphatidylserine (12-methyl-tridecanoyl, iso-C14) -> CO2 + Phosphatidylethanolamine (12-methyl-tridecanoyl, iso-C14)  (cytoplasm)
   Genes: WP_001971363.1

51. isotetradecanoyl-glycerol-3-phosphate O-acyltransferase, EC 2.3.1.15
   Glycerol 3-phosphate + H+ + fa1coa,Iso-C14:0 CoA Isotetradecanoyl-CoA -> 1-isotetradecanoyl-sn-glycerol 3-phosphate (12-methyl-tridecanoyl, iso-C14) + CoA  (cytoplasm)
   Genes: WP_025448286.1 or (HMPREF1431_RS06825 and HMPREF1431_RS09625)

52. isopentadecanoyl-1-acylglycerol-3-phosphate O-acyltransferase, EC 2.3.1.51
   1-isopentadecanoyl-sn-glycerol 3-phosphate (13-methyl-tetradecanoyl, iso-C15) + fa3coa,Iso-C15:0 CoA Isopentadecanoyl-CoA -> CoA + H+ + 1,2-diisopentadecanoyl-sn-glycerol 3-phosphate (13-methyl-tetradecanoyl, iso-C15)  (cytoplasm)
   Genes: HMPREF1431_RS05180

53. isopentadecanoyl-phosphatidate cytidylyltransferase, EC 2.7.7.41
   CTP + H+ + 1,2-diisopentadecanoyl-sn-glycerol 3-phosphate (13-methyl-tetradecanoyl, iso-C15) -> CDP-1,2-diisopentadecanoylglycerol (13-methyl-tetradecanoyl, iso-C15) + Diphosphate  (cytoplasm)
   Genes: HMPREF1431_RS09690 or WP_001924454.1

54. isopentadecanoyl-CDPdiacylglycerolsn-glycerol-3-phosphate 3-phosphatidyltransferase, EC 2.7.8.5
   CDP-1,2-diisopentadecanoylglycerol (13-methyl-tetradecanoyl, iso-C15) + Glycerol 3-phosphate -> CMP + H+ + Phosphatidylglycerophosphate (13-methyltetradecanoyl, iso-C15)  (cytoplasm)
   Genes: HMPREF1431_RS0101935 or WP_025449541.1

55. isopentadecanoyl-Phosphatidylglycerophosphate phosphohydrolase, EC 3.1.3.27
   H2O + Phosphatidylglycerophosphate (13-methyltetradecanoyl, iso-C15) -> Phosphatidylglycerol (13-methyltetradecanoyl, iso-C15) + phosphate  (cytoplasm)
   Genes: HMPREF1431_RS07685 or WP_002207760.1

56. isopentadecanoyl-CDPdiacylglycerol-serine O-phosphatidyltransferase, EC 2.7.8.8
   CDP-1,2-diisopentadecanoylglycerol (13-methyl-tetradecanoyl, iso-C15) + L-serine -> CMP + H+ + Phosphatidylserine (13-methyl-tetradecanoyl, iso-C15)  (cytoplasm)
   Genes: HMPREF1431_RS05745 or WP_001122213.1

57. isopentadecanoyl-phosphatidylserine decarboxylase, EC 4.1.1.65
   H+ + Phosphatidylserine (13-methyl-tetradecanoyl, iso-C15) -> CO2 + Phosphatidylethanolamine (13-methyl-tetradecanoyl, iso-C15)  (cytoplasm)
   Genes: WP_001971363.1

58. isopentadecanoyl-glycerol-3-phosphate O-acyltransferase, EC 2.3.1.15
   Glycerol 3-phosphate + H+ + fa3coa,Iso-C15:0 CoA Isopentadecanoyl-CoA -> 1-isopentadecanoyl-sn-glycerol 3-phosphate (13-methyl-tetradecanoyl, iso-C15) + CoA  (cytoplasm)
   Genes: WP_025448286.1 or (HMPREF1431_RS06825 and HMPREF1431_RS09625)

59. isoheptadecanoyl-1-acylglycerol-3-phosphate O-acyltransferase, EC 2.3.1.51
   1-isoheptadecanoyl-sn-glycerol 3-phosphate (15-methyl-hexadecanoyl, iso-C17) + fa11coa, Iso-C17:0 CoA Isoheptadecanoyl-CoA -> CoA + 1,2-diisoheptadecanoyl-sn-glycerol 3-phosphate (15-methyl-hexadecanoyl, iso-C17)  (cytoplasm)
   Genes: HMPREF1431_RS05180

60. isoheptadecanoyl-phosphatidate cytidylyltransferase, EC 2.7.7.41
   CTP + H+ + 1,2-diisoheptadecanoyl-sn-glycerol 3-phosphate (15-methyl-hexadecanoyl, iso-C17) -> CDP-1,2-diisoheptadecanoylglycerol (15-methyl-hexadecanoyl, iso-C17) + Diphosphate  (cytoplasm)
   Genes: WP_001924454.1 or HMPREF1431_RS09690

61. isoheptadecanoyl-CDPdiacylglycerolsn-glycerol-3-phosphate 3-phosphatidyltransferase, EC 2.7.8.5
   CDP-1,2-diisoheptadecanoylglycerol (15-methyl-hexadecanoyl, iso-C17) + Glycerol 3-phosphate -> CMP + H+ + Phosphatidylglycerophosphate (15-methyl-hexadecanoyl, iso-C17)  (cytoplasm)
   Genes: HMPREF1431_RS0101935 or WP_025449541.1

62. isoheptadecanoyl-Phosphatidylglycerophosphate phosphohydrolase, EC 3.1.3.27
   H2O + Phosphatidylglycerophosphate (15-methyl-hexadecanoyl, iso-C17) -> Phosphatidylglycerol (15-methyl-hexadecanoyl, iso-C17) + phosphate  (cytoplasm)
   Genes: WP_002207760.1 or HMPREF1431_RS07685

63. isoheptadecanoyl-CDPdiacylglycerol-serine O-phosphatidyltransferase, EC 2.7.8.8
   CDP-1,2-diisoheptadecanoylglycerol (15-methyl-hexadecanoyl, iso-C17) + L-serine -> CMP + H+ + Phosphatidylserine (15-methyl-hexadecanoyl, iso-C17)  (cytoplasm)
   Genes: HMPREF1431_RS05745 or WP_001122213.1

64. isoheptadecanoyl-phosphatidylserine decarboxylase, EC 4.1.1.65
   H+ + Phosphatidylserine (15-methyl-hexadecanoyl, iso-C17) -> CO2 + Phosphatidylethanolamine (15-methyl-hexadecanoyl, iso-C17)  (cytoplasm)
   Genes: WP_001971363.1

65. isoheptadecanoyl-glycerol-3-phosphate O-acyltransferase, EC 2.3.1.15
   Glycerol 3-phosphate + fa11coa, Iso-C17:0 CoA Isoheptadecanoyl-CoA -> 1-isoheptadecanoyl-sn-glycerol 3-phosphate (15-methyl-hexadecanoyl, iso-C17) + CoA  (cytoplasm)
   Genes: WP_025448286.1 or (HMPREF1431_RS09625 and HMPREF1431_RS06825)

66. isohexadecanoyl-1-acylglycerol-3-phosphate O-acyltransferase, EC 2.3.1.51
   1-isohexadecanoyl-sn-glycerol 3-phosphate (14-methyl-pentadecanoyl, iso-C16) + fa6coa,Iso-C16:0 CoA Isohexadecanoyl-CoA -> CoA + H+ + 1,2-diisohexadecanoyl-sn-glycerol 3-phosphate (14-methyl-pentadecanoyl, iso-C16)  (cytoplasm)
   Genes: HMPREF1431_RS05180

67. isohexadecanoyl-phosphatidate cytidylyltransferase, EC 2.7.7.41
   CTP + H+ + 1,2-diisohexadecanoyl-sn-glycerol 3-phosphate (14-methyl-pentadecanoyl, iso-C16) -> CDP-1,2-diisohexadecanoylglycerol (14-methyl-pentadecanoyl, iso-C16) + Diphosphate  (cytoplasm)
   Genes: WP_001924454.1 or HMPREF1431_RS09690

68. isohexadecanoyl-CDPdiacylglycerolsn-glycerol-3-phosphate 3-phosphatidyltransferase, EC 2.7.8.5
   CDP-1,2-diisohexadecanoylglycerol (14-methyl-pentadecanoyl, iso-C16) + Glycerol 3-phosphate -> CMP + H+ + Phosphatidylglycerophosphate (14-methylpentadecanoyl, iso-C16)  (cytoplasm)
   Genes: HMPREF1431_RS0101935 or WP_025449541.1

69. isohexadecanoyl-Phosphatidylglycerophosphate phosphohydrolase, EC 3.1.3.27
   H2O + Phosphatidylglycerophosphate (14-methylpentadecanoyl, iso-C16) -> Phosphatidylglycerol (14-methylpentadecanoyl, iso-C16) + phosphate  (cytoplasm)
   Genes: WP_002207760.1 or HMPREF1431_RS07685

70. isohexadecanoyl-CDPdiacylglycerol-serine O-phosphatidyltransferase, EC 2.7.8.8
   CDP-1,2-diisohexadecanoylglycerol (14-methyl-pentadecanoyl, iso-C16) + L-serine -> CMP + H+ + Phosphatidylserine (14-methyl-pentadecanoyl, iso-C16)  (cytoplasm)
   Genes: WP_001122213.1 or HMPREF1431_RS05745

71. isohexadecanoyl-phosphatidylserine decarboxylase, EC 4.1.1.65
   H+ + Phosphatidylserine (14-methyl-pentadecanoyl, iso-C16) -> CO2 + Phosphatidylethanolamine (14-methyl-pentadecanoyl, iso-C16)  (cytoplasm)
   Genes: WP_001971363.1

72. isohexadecanoyl-glycerol-3-phosphate O-acyltransferase, EC 2.3.1.15
   Glycerol 3-phosphate + H+ + fa6coa,Iso-C16:0 CoA Isohexadecanoyl-CoA -> 1-isohexadecanoyl-sn-glycerol 3-phosphate (14-methyl-pentadecanoyl, iso-C16) + CoA  (cytoplasm)
   Genes: WP_025448286.1 or (HMPREF1431_RS09625 and HMPREF1431_RS06825)

73. anteisopentadecanoyl-1-acylglycerol-3-phosphate O-acyltransferase, EC 2.3.1.51
   1-anteisopentadecanoyl-sn-glycerol 3-phosphate (12-methyl-tetradecanoyl, anteiso-C15) + fa4coa,Anteiso-C15:0 CoA Anteisopentadecanoyl-CoA -> CoA + H+ + 1,2-dianteisopentadecanoyl-sn-glycerol 3-phosphate (12-methyl-tetradecanoyl, anteiso-C15)  (cytoplasm)
   Genes: HMPREF1431_RS05180

74. anteisopentadecanoyl-phosphatidate cytidylyltransferase, EC 2.7.7.41
   CTP + H+ + 1,2-dianteisopentadecanoyl-sn-glycerol 3-phosphate (12-methyl-tetradecanoyl, anteiso-C15) -> CDP-1,2-dianteisopentadecanoylglycerol (12-methyl-tetradecanoyl, anteiso-C15) + Diphosphate  (cytoplasm)
   Genes: HMPREF1431_RS09690 or WP_001924454.1

75. anteisopentadecanoyl-CDPdiacylglycerolsn-glycerol-3-phosphate 3-phosphatidyltransferase, EC 2.7.8.5
   CDP-1,2-dianteisopentadecanoylglycerol (12-methyl-tetradecanoyl, anteiso-C15) + Glycerol 3-phosphate -> CMP + H+ + Phosphatidylglycerophosphate (12-methyl-tetradecanoyl, anteiso-C15)  (cytoplasm)
   Genes: HMPREF1431_RS0101935 or WP_025449541.1

76. anteisopentadecanoyl-Phosphatidylglycerophosphate phosphohydrolase, EC 3.1.3.27
   H2O + Phosphatidylglycerophosphate (12-methyl-tetradecanoyl, anteiso-C15) -> Phosphatidylglycerol (12-methyl-tetradecanoyl, anteiso-C15) + phosphate  (cytoplasm)
   Genes: WP_002207760.1 or HMPREF1431_RS07685

77. anteisopentadecanoyl-CDPdiacylglycerol-serine O-phosphatidyltransferase, EC 2.7.8.8
   CDP-1,2-dianteisopentadecanoylglycerol (12-methyl-tetradecanoyl, anteiso-C15) + L-serine -> CMP + H+ + Phosphatidylserine (12-methyl-tetradecanoyl, anteiso-C15)  (cytoplasm)
   Genes: HMPREF1431_RS05745 or WP_001122213.1

78. anteisopentadecanoyl-phosphatidylserine decarboxylase, EC 4.1.1.65
   H+ + Phosphatidylserine (12-methyl-tetradecanoyl, anteiso-C15) -> CO2 + Phosphatidylethanolamine (12-methyl-tetradecanoyl, anteiso-C15)  (cytoplasm)
   Genes: WP_001971363.1

79. anteisopentadecanoyl-glycerol-3-phosphate O-acyltransferase, EC 2.3.1.15
   fa4coa,Anteiso-C15:0 CoA Anteisopentadecanoyl-CoA + Glycerol 3-phosphate + H+ -> 1-anteisopentadecanoyl-sn-glycerol 3-phosphate (12-methyl-tetradecanoyl, anteiso-C15) + CoA  (cytoplasm)
   Genes: WP_025448286.1 or (HMPREF1431_RS06825 and HMPREF1431_RS09625)

80. anteisoheptadecanoyl-1-acylglycerol-3-phosphate O-acyltransferase, EC 2.3.1.51
   1-anteisoheptadecanoyl-sn-glycerol 3-phosphate (14-methyl-hexadecanoyl, anteiso-C17) + fa12coa,Anteiso-C17:0 CoA Anteisoheptadecanoyl-CoA -> CoA + 1,2-dianteisoheptadecanoyl-sn-glycerol 3-phosphate (14-methyl-hexadecanoyl, anteiso-C17)  (cytoplasm)
   Genes: HMPREF1431_RS05180

81. anteisoheptadecanoyl-phosphatidate cytidylyltransferase, EC 2.7.7.41
   CTP + H+ + 1,2-dianteisoheptadecanoyl-sn-glycerol 3-phosphate (14-methyl-hexadecanoyl, anteiso-C17) -> CDP-1,2-dianteisoheptadecanoylglycerol (14-methyl-hexadecanoyl, anteiso-C17) + Diphosphate  (cytoplasm)
   Genes: HMPREF1431_RS09690 or WP_001924454.1

82. anteisoheptadecanoyl-CDPdiacylglycerolsn-glycerol-3-phosphate 3-phosphatidyltransferase, EC 2.7.8.5
   CDP-1,2-dianteisoheptadecanoylglycerol (14-methyl-hexadecanoyl, anteiso-C17) + Glycerol 3-phosphate -> CMP + H+ + Phosphatidylglycerophosphate (14-methyl-hexadecanoyl, anteiso-C17)  (cytoplasm)
   Genes: HMPREF1431_RS0101935 or WP_025449541.1

83. anteisoheptadecanoyl-Phosphatidylglycerophosphate phosphohydrolase, EC 3.1.3.27
   H2O + Phosphatidylglycerophosphate (14-methyl-hexadecanoyl, anteiso-C17) -> Phosphatidylglycerol (14-methyl-hexadecanoyl, anteiso-C17) + phosphate  (cytoplasm)
   Genes: WP_002207760.1 or HMPREF1431_RS07685

84. anteisoheptadecanoyl-CDPdiacylglycerol-serine O-phosphatidyltransferase, EC 2.7.8.8
   CDP-1,2-dianteisoheptadecanoylglycerol (14-methyl-hexadecanoyl, anteiso-C17) + L-serine -> CMP + H+ + Phosphatidylserine (14-methyl-hexadecanoyl, anteiso-C17)  (cytoplasm)
   Genes: WP_001122213.1 or HMPREF1431_RS05745

85. anteisoheptadecanoyl-phosphatidylserine decarboxylase, EC 4.1.1.65
   H+ + Phosphatidylserine (14-methyl-hexadecanoyl, anteiso-C17) -> CO2 + Phosphatidylethanolamine (14-methyl-hexadecanoyl, anteiso-C17)  (cytoplasm)
   Genes: WP_001971363.1

86. anteisoheptadecanoyl-glycerol-3-phosphate O-acyltransferase, EC 2.3.1.15
   fa12coa,Anteiso-C17:0 CoA Anteisoheptadecanoyl-CoA + Glycerol 3-phosphate -> 1-anteisoheptadecanoyl-sn-glycerol 3-phosphate (14-methyl-hexadecanoyl, anteiso-C17) + CoA  (cytoplasm)
   Genes: WP_025448286.1 or (HMPREF1431_RS09625 and HMPREF1431_RS06825)

87. N-Acyl-L-amino-acid amidohydrolase
   N-Acyl-L-amino acid + H2O <-> R total + H+ + L-2-Amino acid  (cytoplasm)
   Genes: WP_001972308.1

88. 6-carboxyhexanoate-CoA ligase, EC 6.2.1.14
   ATP + CoA + Pimelate -> AMP + Pimeloyl-CoA + Diphosphate  (cytoplasm)

89. Choline dehydrogenase (NADP)
   Choline + NADP+ <-> betaine aldehyde + H+ + NADPH  (cytoplasm)
   Genes: HMPREF1431_RS04460 or WP_025448863.1 or HMPREF1431_RS08325

90. diacylglycerol kinase (n-C12:0), EC 2.7.1.107
   1,2-Diacyl-sn-glycerol (didodecanoyl, n-C12:0) + ATP -> ADP + H+ + 1,2-didodecanoyl-sn-glycerol 3-phosphate  (cytoplasm)
   Genes: WP_001970674.1 or HMPREF1431_RS02540

91. CDP-diacylglycerol synthetase (n-C12:0), EC 2.7.7.41
   CTP + H+ + 1,2-didodecanoyl-sn-glycerol 3-phosphate -> CDP-1,2-didodecanoylglycerol + Diphosphate  (cytoplasm)
   Genes: WP_001924454.1 or HMPREF1431_RS09690

92. CDP-Diacylglycerol pyrophostatase (n-C12:0), EC 3.6.1.26
   CDP-1,2-didodecanoylglycerol + H2O -> CMP + 2 H+ + 1,2-didodecanoyl-sn-glycerol 3-phosphate  (cytoplasm)
   Genes: HMPREF1431_RS07045

93. Phosphatidylglycerol synthase (n-C12:0), EC 2.7.8.5
   CDP-1,2-didodecanoylglycerol + Glycerol 3-phosphate -> CMP + H+ + Phosphatidylglycerophosphate (didodecanoyl, n-C12:0)  (cytoplasm)
   Genes: HMPREF1431_RS0101935 or WP_025449541.1

94. phosphatidylglycerol phosphate phosphatase (n-C14:0), EC 3.1.3.27
   H2O + Phosphatidylglycerophosphate (didodecanoyl, n-C12:0) -> Phosphatidylglycerol (didodecanoyl, n-C12:0) + phosphate  (cytoplasm)
   Genes: WP_002207760.1 or HMPREF1431_RS07685

95. Phosphatidylserine syntase (n-C12:0), EC 2.7.8.8
   CDP-1,2-didodecanoylglycerol + L-serine -> CMP + H+ + phosphatidylserine (didodecanoyl, n-C12:0)  (cytoplasm)
   Genes: HMPREF1431_RS05745 or WP_001122213.1

96. Phosphatidylserine decarboxylase (n-C12:0), EC 4.1.1.65
   H+ + phosphatidylserine (didodecanoyl, n-C12:0) -> CO2 + phosphatidylethanolamine (didodecanoyl, n-C12:0)  (cytoplasm)
   Genes: WP_001971363.1

97. diacylglycerol kinase (n-C14:0), EC 2.7.1.107
   1,2-Diacyl-sn-glycerol (ditetradecanoyl, n-C14:0) + ATP -> ADP + H+ + 1,2-ditetradecanoyl-sn-glycerol 3-phosphate  (cytoplasm)
   Genes: WP_001970674.1 or HMPREF1431_RS02540

98. diacylglycerol kinase (n-C14:1), EC 2.7.1.107
   1,2-Diacyl-sn-glycerol (ditetradec-7-enoyl, n-C14:1) + ATP -> ADP + H+ + 1,2-ditetradec-7-enoyl-sn-glycerol 3-phosphate  (cytoplasm)
   Genes: HMPREF1431_RS02540 or WP_001970674.1

99. CDP-diacylglycerol synthetase (n-C14:1), EC 2.7.7.41
   CTP + H+ + 1,2-ditetradec-7-enoyl-sn-glycerol 3-phosphate -> CDP-1,2-ditetradec-7-enoylglycerol + Diphosphate  (cytoplasm)
   Genes: HMPREF1431_RS09690 or WP_001924454.1

100. CDP-Diacylglycerol pyrophostatase (n-C14:1), EC 3.6.1.26
   CDP-1,2-ditetradec-7-enoylglycerol + H2O -> CMP + 2 H+ + 1,2-ditetradec-7-enoyl-sn-glycerol 3-phosphate  (cytoplasm)
   Genes: HMPREF1431_RS07045

101. Phosphatidylglycerol synthase (n-C14:1), EC 2.7.8.5
   CDP-1,2-ditetradec-7-enoylglycerol + Glycerol 3-phosphate -> CMP + H+ + Phosphatidylglycerophosphate (ditetradec-7-enoyl, n-C14:1)  (cytoplasm)
   Genes: HMPREF1431_RS0101935 or WP_025449541.1

102. phosphatidylglycerol phosphate phosphatase (n-C14:1), EC 3.1.3.27
   H2O + Phosphatidylglycerophosphate (ditetradec-7-enoyl, n-C14:1) -> Phosphatidylglycerol (ditetradec-7-enoyl, n-C14:1) + phosphate  (cytoplasm)
   Genes: HMPREF1431_RS07685 or WP_002207760.1

103. Phosphatidylserine syntase (n-C14:1), EC 2.7.8.8
   CDP-1,2-ditetradec-7-enoylglycerol + L-serine -> CMP + H+ + phosphatidylserine (ditetradec-7-enoyl, n-C14:1)  (cytoplasm)
   Genes: HMPREF1431_RS05745 or WP_001122213.1

104. Phosphatidylserine decarboxylase (n-C14:1), EC 4.1.1.65
   H+ + phosphatidylserine (ditetradec-7-enoyl, n-C14:1) -> CO2 + phosphatidylethanolamine (ditetradec-7-enoyl, n-C14:1)  (cytoplasm)
   Genes: WP_001971363.1

105. diacylglycerol kinase (n-C16:0), EC 2.7.1.107
   1,2-Diacyl-sn-glycerol (dihexadecanoyl, n-C16:0) + ATP -> ADP + H+ + 1,2-dihexadecanoyl-sn-glycerol 3-phosphate  (cytoplasm)
   Genes: HMPREF1431_RS02540 or WP_001970674.1

106. diacylglycerol kinase (n-C16:1), EC 2.7.1.107
   1,2-Diacyl-sn-glycerol (dihexadec-9-enoyl, n-C16:1) + ATP -> ADP + H+ + 1,2-dihexadec-9-enoyl-sn-glycerol 3-phosphate  (cytoplasm)
   Genes: WP_001970674.1 or HMPREF1431_RS02540

107. CDP-diacylglycerol synthetase (n-C16:1), EC 2.7.7.41
   CTP + H+ + 1,2-dihexadec-9-enoyl-sn-glycerol 3-phosphate -> CDP-1,2-dihexadec-9-enoylglycerol + Diphosphate  (cytoplasm)
   Genes: WP_001924454.1 or HMPREF1431_RS09690

108. CDP-Diacylglycerol pyrophostatase (n-C16:1), EC 3.6.1.26
   CDP-1,2-dihexadec-9-enoylglycerol + H2O -> CMP + 2 H+ + 1,2-dihexadec-9-enoyl-sn-glycerol 3-phosphate  (cytoplasm)
   Genes: HMPREF1431_RS07045

109. Phosphatidylglycerol synthase (n-C16:1), EC 2.7.8.5
   CDP-1,2-dihexadec-9-enoylglycerol + Glycerol 3-phosphate -> CMP + H+ + Phosphatidylglycerophosphate (dihexadec-9-enoyl, n-C16:1)  (cytoplasm)
   Genes: WP_025449541.1 or HMPREF1431_RS0101935

110. phosphatidylglycerol phosphate phosphatase (n-C16:1), EC 3.1.3.27
   H2O + Phosphatidylglycerophosphate (dihexadec-9-enoyl, n-C16:1) -> Phosphatidylglycerol (dihexadec-9-enoyl, n-C16:1) + phosphate  (cytoplasm)
   Genes: HMPREF1431_RS07685 or WP_002207760.1

111. Phosphatidylserine syntase (n-C16:1), EC 2.7.8.8
   CDP-1,2-dihexadec-9-enoylglycerol + L-serine -> CMP + H+ + phosphatidylserine (dihexadec-9-enoyl, n-C16:1)  (cytoplasm)
   Genes: WP_001122213.1 or HMPREF1431_RS05745

112. Phosphatidylserine decarboxylase (n-C16:1), EC 4.1.1.65
   H+ + phosphatidylserine (dihexadec-9-enoyl, n-C16:1) -> CO2 + phosphatidylethanolamine (dihexadec-9enoyl, n-C16:1)  (cytoplasm)
   Genes: WP_001971363.1

113. diacylglycerol kinase (n-C18:0), EC 2.7.1.107
   1,2-Diacyl-sn-glycerol (dioctadecanoyl, n-C18:0) + ATP -> ADP + H+ + 1,2-dioctadecanoyl-sn-glycerol 3-phosphate  (cytoplasm)
   Genes: HMPREF1431_RS02540 or WP_001970674.1

114. diacylglycerol kinase (n-C18:1), EC 2.7.1.107
   1,2-Diacyl-sn-glycerol (dioctadec-11-enoyl, n-C18:1) + ATP -> ADP + H+ + 1,2-dioctadec-11-enoyl-sn-glycerol 3-phosphate  (cytoplasm)
   Genes: HMPREF1431_RS02540 or WP_001970674.1

115. CDP-diacylglycerol synthetase (n-C18:1), EC 2.7.7.41
   CTP + H+ + 1,2-dioctadec-11-enoyl-sn-glycerol 3-phosphate -> CDP-1,2-dioctadec-11-enoylglycerol + Diphosphate  (cytoplasm)
   Genes: HMPREF1431_RS09690 or WP_001924454.1

116. CDP-Diacylglycerol pyrophostatase (n-C18:1), EC 3.6.1.26
   CDP-1,2-dioctadec-11-enoylglycerol + H2O -> CMP + 2 H+ + 1,2-dioctadec-11-enoyl-sn-glycerol 3-phosphate  (cytoplasm)
   Genes: HMPREF1431_RS07045

117. Phosphatidylglycerol synthase (n-C18:1), EC 2.7.8.5
   CDP-1,2-dioctadec-11-enoylglycerol + Glycerol 3-phosphate -> CMP + H+ + Phosphatidylglycerophosphate (dioctadec-11-enoyl, n-C18:1)  (cytoplasm)
   Genes: WP_025449541.1 or HMPREF1431_RS0101935

118. phosphatidylglycerol phosphate phosphatase (n-C18:1), EC 3.1.3.27
   H2O + Phosphatidylglycerophosphate (dioctadec-11-enoyl, n-C18:1) -> Phosphatidylglycerol (dioctadec-11-enoyl, n-C18:1) + phosphate  (cytoplasm)
   Genes: WP_002207760.1 or HMPREF1431_RS07685

119. Phosphatidylserine syntase (n-C18:1), EC 2.7.8.8
   CDP-1,2-dioctadec-11-enoylglycerol + L-serine -> CMP + H+ + phosphatidylserine (dioctadec-11-enoyl, n-C18:1)  (cytoplasm)
   Genes: WP_001122213.1 or HMPREF1431_RS05745

120. Phosphatidylserine decarboxylase (n-C18:1), EC 4.1.1.65
   H+ + phosphatidylserine (dioctadec-11-enoyl, n-C18:1) -> CO2 + phosphatidylethanolamine (dioctadec-11-enoyl, n-C18:1)  (cytoplasm)
   Genes: WP_001971363.1

121. Ethanolamine-Phosphate Cytidylyltransferase, EC 2.7.7.14
   (2-Aminoethyl)phosphonate + CTP + H+ -> CMP-2-aminoethylphosphonate + Diphosphate  (cytoplasm)
   Genes: HMPREF1431_RS03505

122. glycerol-3-phosphate acyltransferase (C12:0), EC 2.3.1.15
   Dodecanoyl-ACP (n-C12:0ACP) + Glycerol 3-phosphate -> 1-acyl-sn-glycerol 3-phosphate(2-) + acyl carrier protein  (cytoplasm)
   Genes: WP_025448286.1 or (HMPREF1431_RS09625 and HMPREF1431_RS06825)

123. 1-tetradecanoyl-sn-glycerol 3-phosphate O-acyltransferase (n-C12:0), EC 2.3.1.51
   1-acyl-sn-glycerol 3-phosphate(2-) + Dodecanoyl-ACP (n-C12:0ACP) -> acyl carrier protein + 1,2-didodecanoyl-sn-glycerol 3-phosphate  (cytoplasm)
   Genes: HMPREF1431_RS05180

124. glycerol-3-phosphate acyltransferase (C14:0), EC 2.3.1.15
   Glycerol 3-phosphate + Myristoyl-ACP (n-C14:0ACP) -> 1-tetradecanoyl-sn-glycerol 3-phosphate + acyl carrier protein  (cytoplasm)
   Genes: WP_025448286.1 or (HMPREF1431_RS06825 and HMPREF1431_RS09625)

125. 1-tetradecanoyl-sn-glycerol 3-phosphate O-acyltransferase (n-C14:0), EC 2.3.1.51
   1-tetradecanoyl-sn-glycerol 3-phosphate + Myristoyl-ACP (n-C14:0ACP) -> acyl carrier protein + 1,2-ditetradecanoyl-sn-glycerol 3-phosphate  (cytoplasm)
   Genes: HMPREF1431_RS05180

126. glycerol-3-phosphate acyltransferase (C14:1), EC 2.3.1.15
   Glycerol 3-phosphate + cis-tetradec-7-enoyl-[acyl-carrier protein] (n-C14:1) -> 1-tetradec-7-enoyl-sn-glycerol 3-phosphate + acyl carrier protein  (cytoplasm)
   Genes: WP_025448286.1 or (HMPREF1431_RS09625 and HMPREF1431_RS06825)

127. 1-tetradec-7-enoyl-sn-glycerol 3-phosphate O-acyltransferase (n-C14:1), EC 2.3.1.51
   1-tetradec-7-enoyl-sn-glycerol 3-phosphate + cis-tetradec-7-enoyl-[acyl-carrier protein] (n-C14:1) -> acyl carrier protein + 1,2-ditetradec-7-enoyl-sn-glycerol 3-phosphate  (cytoplasm)
   Genes: HMPREF1431_RS05180

128. glycerol-3-phosphate acyltransferase (C16:0), EC 2.3.1.15
   Glycerol 3-phosphate + Palmitoyl-ACP (n-C16:0ACP) -> 1-hexadecanoyl-sn-glycerol 3-phosphate + acyl carrier protein  (cytoplasm)
   Genes: WP_025448286.1 or (HMPREF1431_RS09625 and HMPREF1431_RS06825)

129. 1-hexadecanoyl-sn-glycerol 3-phosphate O-acyltransferase (n-C16:0), EC 2.3.1.51
   1-hexadecanoyl-sn-glycerol 3-phosphate + Palmitoyl-ACP (n-C16:0ACP) -> acyl carrier protein + 1,2-dihexadecanoyl-sn-glycerol 3-phosphate  (cytoplasm)
   Genes: HMPREF1431_RS05180

130. glycerol-3-phosphate acyltransferase (C16:1), EC 2.3.1.15
   Glycerol 3-phosphate + cis-hexadec-9-enoyl-[acyl-carrier protein] (n-C16:1) -> 1-hexadec-9-enoyl-sn-glycerol 3-phosphate + acyl carrier protein  (cytoplasm)
   Genes: WP_025448286.1 or (HMPREF1431_RS06825 and HMPREF1431_RS09625)

131. 1-hexadec-7-enoyl-sn-glycerol 3-phosphate O-acyltransferase (n-C16:1), EC 2.3.1.51
   1-hexadec-9-enoyl-sn-glycerol 3-phosphate + cis-hexadec-9-enoyl-[acyl-carrier protein] (n-C16:1) -> acyl carrier protein + 1,2-dihexadec-9-enoyl-sn-glycerol 3-phosphate  (cytoplasm)
   Genes: HMPREF1431_RS05180

132. glycerol-3-phosphate acyltransferase (C18:0), EC 2.3.1.15
   Glycerol 3-phosphate + Octadecanoyl-ACP (n-C18:0ACP) -> 1-octadecanoyl-sn-glycerol 3-phosphate + acyl carrier protein  (cytoplasm)
   Genes: WP_025448286.1 or (HMPREF1431_RS09625 and HMPREF1431_RS06825)

133. 1-octadecanoyl-sn-glycerol 3-phosphate O-acyltransferase (n-C18:0), EC 2.3.1.51
   1-octadecanoyl-sn-glycerol 3-phosphate + Octadecanoyl-ACP (n-C18:0ACP) -> acyl carrier protein + 1,2-dioctadecanoyl-sn-glycerol 3-phosphate  (cytoplasm)
   Genes: HMPREF1431_RS05180

134. glycerol-3-phosphate acyltransferase (C18:1), EC 2.3.1.15
   Glycerol 3-phosphate + cis-octadec-11-enoyl-[acyl-carrier protein] (n-C18:1) -> 1-octadec-11-enoyl-sn-glycerol 3-phosphate + acyl carrier protein  (cytoplasm)
   Genes: WP_025448286.1 or (HMPREF1431_RS09625 and HMPREF1431_RS06825)

135. 1-octadec-7-enoyl-sn-glycerol 3-phosphate O-acyltransferase (n-C18:1), EC 2.3.1.51
   1-octadec-11-enoyl-sn-glycerol 3-phosphate + cis-octadec-11-enoyl-[acyl-carrier protein] (n-C18:1) -> acyl carrier protein + 1,2-dioctadec-11-enoyl-sn-glycerol 3-phosphate  (cytoplasm)
   Genes: HMPREF1431_RS05180

136. Glycerol-3-Phosphate Dehydrogenase (NAD), EC 1.1.1.94
   Glycerol 3-phosphate + NAD+ <-> Dihydroxyacetone phosphate + H+ + NADH  (cytoplasm)
   Genes: HMPREF1431_RS05020 or HMPREF1431_RS05020

137. glycerol-3-phosphate dehydrogenase (NADP), EC 1.1.1.94
   Glycerol 3-phosphate + NADP+ -> Dihydroxyacetone phosphate + H+ + NADPH  (cytoplasm)
   Genes: HMPREF1431_RS05020 or HMPREF1431_RS05020

138. Phosphatidylcholine:Sterol O-Acyltransferase, EC 2.3.1.43
   cholesterol + Phosphatidylcholine -> lysophosphatidylcholine + cholesterol ester  (cytoplasm)
   Genes: HMPREF1431_RS03045

139. Lysolecithin 2,3-acylmutase
   2-Acyl-Sn-Glycero-3-Phosphocholine <-> lysophosphatidylcholine  (cytoplasm)
   Genes: HMPREF1431_RS03805 or WP_000688423.1 or HMPREF1431_RS09035

140. anteisoheptadecanoyl-Diacylglycerol kinase, EC 2.7.1.107
   1,2-Dianteisoheptadecanoyl-sn-glycerol + ATP -> ADP + H+ + 1,2-dianteisoheptadecanoyl-sn-glycerol 3-phosphate (14-methyl-hexadecanoyl, anteiso-C17)  (cytoplasm)
   Genes: HMPREF1431_RS02540 or WP_001970674.1

141. anteisopentadecanoyl-Diacylglycerol kinase, EC 2.7.1.107
   1,2-Dianteisopentadecanoyl-sn-glycerol + ATP -> ADP + H+ + 1,2-dianteisopentadecanoyl-sn-glycerol 3-phosphate (12-methyl-tetradecanoyl, anteiso-C15)  (cytoplasm)
   Genes: WP_001970674.1 or HMPREF1431_RS02540

142. isoheptadecanoyl-Diacylglycerol kinase, EC 2.7.1.107
   1,2-Diisoheptadecanoyl-sn-glycerol + ATP -> ADP + H+ + 1,2-diisoheptadecanoyl-sn-glycerol 3-phosphate (15-methyl-hexadecanoyl, iso-C17)  (cytoplasm)
   Genes: HMPREF1431_RS02540 or WP_001970674.1

143. isohexadecanoyl-Diacylglycerol kinase, EC 2.7.1.107
   1,2-Diisohexadecanoyl-sn-glycerol + ATP -> ADP + H+ + 1,2-diisohexadecanoyl-sn-glycerol 3-phosphate (14-methyl-pentadecanoyl, iso-C16)  (cytoplasm)
   Genes: HMPREF1431_RS02540 or WP_001970674.1

144. isopentadecanoyl-Diacylglycerol kinase, EC 2.7.1.107
   1,2-Diisopentadecanoyl-sn-glycerol + ATP -> ADP + H+ + 1,2-diisopentadecanoyl-sn-glycerol 3-phosphate (13-methyl-tetradecanoyl, iso-C15)  (cytoplasm)
   Genes: WP_001970674.1 or HMPREF1431_RS02540

145. isotetradecanoyl-Diacylglycerol kinase, EC 2.7.1.107
   1,2-Diisotetradecanoyl-sn-glycerol + ATP -> ADP + H+ + 1,2-diisotetradecanoyl-sn-glycerol 3-phosphate (12-methyl-tridecanoyl, iso-C14)  (cytoplasm)
   Genes: WP_001970674.1 or HMPREF1431_RS02540

146. CTP:N-methylethanolamine-phosphate cytidylyltransferase
   N-methylethanolaminium phosphate(1-) + CTP + H+ <-> CDP-N-methylethanolamine + Diphosphate  (cytoplasm)
   Genes: HMPREF1431_RS05485

147. Phosphoethanolamine Cytidyltransferase, EC 2.7.7.14
   CTP + O-phosphonatoethanaminium(1-) + H+ -> CDP-ethanolamine(1-) + Diphosphate  (cytoplasm)
   Genes: HMPREF1431_RS03505

148. Alkyl Acylglycerol Phosphoethanolamine Transferase
   1-alkyl 2-acylglycerol + CDP-ethanolamine(1-) + H+ -> 1-alkyl 2-acylglycerol 3-phosphoethanolamine + CMP + H2O  (cytoplasm)
   Genes: HMPREF1431_RS03400 or WP_001970862.1

Genes: HMPREF1431_RS09105, WP_001199045.1, HMPREF1431_RS05180, HMPREF1431_RS03400, WP_001970862.1, WP_001972308.1, HMPREF1431_RS07045, HMPREF1431_RS04460, WP_025448863.1, HMPREF1431_RS08325, HMPREF1431_RS09570, WP_001970674.1, HMPREF1431_RS02540, WP_001924454.1, HMPREF1431_RS09690, HMPREF1431_RS03505, WP_025448286.1, HMPREF1431_RS09625, HMPREF1431_RS06825, HMPREF1431_RS05020, HMPREF1431_RS03045, HMPREF1431_RS03805, WP_000688423.1, HMPREF1431_RS09035, HMPREF1431_RS05485, WP_002207760.1, HMPREF1431_RS07685, HMPREF1431_RS0101935, WP_025449541.1, WP_001971363.1, HMPREF1431_RS05745, WP_001122213.1

Subsystem: Glycerophospholipid metabolism